Organism: Homo sapiens
Category: Metabolite Pathway / Metabolic

Summary:
A triglyceride (TG, triacylglycerol, TAG, or triacylglyceride) is an ester derived from glycerol and three fatty acids. Triglycerides are the main constituents of body fat in humans and other animals, as well as vegetable fat. They are also present in the blood to enable the bidirectional transference of adipose fat and blood glucose from the liver, and are a major component of human skin oils. (Wikipedia) De novo biosynthesis of triglycerides is also known as the phosphatidic acid pathway, and it is mainly associated with the liver and adipose tissue. All membrane-localized enzymes are coloured dark green in the image. First, dihydroxyacetone phosphate (or glycerone phosphate) from glycolysis is used by the cytosolic enzyme glycerol-3-phosphate dehydrogenase [NAD(+)] to synthesize sn-glycerol 3-phosphate. Second, the mitochondrial outer membrane enzyme glycerol-3-phosphate acyltransferase esterifies an acyl-group to the sn-1 position of sn-glycerol 3-phosphate to form 1-acyl-sn-glycerol 3-phosphate (lysophosphatidic acid or LPA). The next three steps are localized to the endoplasmic reticulum membrane. The enzyme 1-acyl-sn-glycerol-3-phosphate acyltransferase converts LPA into phosphatidic acid (1,2-diacyl-sn-glycerol 3-phosphate) by esterifying an acyl-group to the sn-2 position of the glycerol backbone. Next, magnesium-dependent phosphatidate phosphatase catalyzes the conversion of phosphatidic acid into diacylglycerol. Last, the enzyme diacylglycerol O-acyltransferase synthesizes triacylglycerol from diacylglycerol and a fatty acyl-CoA.

Reactions:
1. NADH + Dihydroxyacetone phosphate + Hydrogen Ion => NAD + Glycerol 3-phosphate; enzyme: Glycerol-3-phosphate dehydrogenase [NAD(+)], cytoplasmic (GPD1)
2. Docosanoyl-CoA + Glycerol 3-phosphate => Coenzyme A + LPA(22:0/0:0); enzyme: Glycerol-3-phosphate acyltransferase 1, mitochondrial (GPAM)
3. Lauroyl-CoA + LPA(22:0/0:0) => Coenzyme A + PA(22:0/12:0); enzyme: 1-acyl-sn-glycerol-3-phosphate acyltransferase alpha (AGPAT1)
4. Water + PA(22:0/12:0) => DG(22:0/12:0/0:0) + Phosphate; enzyme: Phosphatidate phosphatase LPIN1 (LPIN1)
5. DG(22:0/12:0/0:0) + Pentadecanoyl-CoA => Coenzyme A + TG(22:0/12:0/15:0); enzyme: Diacylglycerol O-acyltransferase 1 (DGAT1)

Linked pathways:
Glycolysis via Dihydroxyacetone phosphate

Proteins:
Glycerol-3-phosphate acyltransferase 1, mitochondrial (GPAM, Q9HCL2); Glycerol-3-phosphate dehydrogenase [NAD(+)], cytoplasmic (GPD1, P21695); 1-acyl-sn-glycerol-3-phosphate acyltransferase alpha (AGPAT1, Q99943); Diacylglycerol O-acyltransferase 1 (DGAT1, O75907); Phosphatidate phosphatase LPIN1 (LPIN1, Q14693)

Metabolites:
Coenzyme A; DG(22:0/12:0/0:0); Dihydroxyacetone phosphate; Docosanoyl-CoA; Glycerol 3-phosphate; Hydrogen Ion; LPA(22:0/0:0); Lauroyl-CoA; NAD; NADH; PA(22:0/12:0); Pentadecanoyl-CoA; Phosphate; TG(22:0/12:0/15:0); Water

References:
PMID 18238778, PMID 21873652, PMID 16214399, PMID 8944226, PMID 24549054, PMID 7772607, PMID 14702039, PMID 17974005

Pathway: De Novo Triacylglycerol Biosynthesis TG(22:0/12:0/15:0) (SMP0026532, PW027407)